Model Exported from COBRA Toolbox (emilpaulitz/PCM): MetaCyc:D-galactose detoxification
Organism: an organism or community that the file does not name
6 reactions and 1 gene.

reaction | equation | compartment | EC | gene rule | PMID
R00502: UTP:alpha-D-galactose-1-phosphate uridylyltransferase | Uridine triphosphate + alpha-D-Galactose 1-phosphate => Diphosphate, Pyrophosphate + UDP-alpha-D-galactose + H+, proton | chloroplast | - | - | -
R00502_REV: UTP:alpha-D-galactose-1-phosphate uridylyltransferase (reversible) | Diphosphate, Pyrophosphate + UDP-alpha-D-galactose + H+, proton => Uridine triphosphate + alpha-D-Galactose 1-phosphate | chloroplast | - | - | -
R01092_REV: ATP:alpha-D-galactose 1-phosphotransferase (reversible) | Adenosine 5-diphosphate + alpha-D-Galactose 1-phosphate => Adenosine 5-triphosphate + H+, proton + alpha-D-Galactose | chloroplast | - | - | -
R01092: ATP:alpha-D-galactose 1-phosphotransferase | Adenosine 5-triphosphate + H+, proton + alpha-D-Galactose => Adenosine 5-diphosphate + alpha-D-Galactose 1-phosphate | chloroplast | - | - | -
UGE_h_REV: UDPG epimerase (reversible) | UDP-alpha-D-galactose => UDP-Glucose | chloroplast | 5.1.3.2 | ATAre_6_2G37770 | -
UGE_h: UDPG epimerase | UDP-Glucose => UDP-alpha-D-galactose | chloroplast | 5.1.3.2 | ATAre_6_2G37770 | -